One subsystem of blankName (QuantitativeBiology/ai-hackathon-humangem), a genome-scale metabolic model of Homo sapiens: 59 reactions and 38 genes.

- H+ + linoleoyl-CoA + NADPH + O2 => gamma-linolenoyl-CoA + 2 H2O + NADP+ in the cytosol. linoleoyl-CoA,ferrocytochrome b5:oxygen oxidoreductase (6,7 cis-dehydrogenating) (EC 1.14.19.3), encoded by FADS2 or FADS1 or FADS3.
- gamma-linolenoyl-CoA + H+ + malonyl-CoA => 3-oxo-dihomo-gamma-linolenoyl-CoA + CO2 + CoA in the cytosol. MAR02371 (EC 2.3.1.199), encoded by ELOVL5 or ELOVL1 or ELOVL4 or ELOVL3 or ELOVL7 or ELOVL6 or ELOVL2. PMID 10970790, 10970790.
- 3-oxo-dihomo-gamma-linolenoyl-CoA + H+ + NADPH => 3(S)-hydroxy-dihomo-gamma-linolenoyl-CoA + NADP+ in the cytosol. MAR02374, no gene assigned.
- 3(S)-hydroxy-dihomo-gamma-linolenoyl-CoA => H2O + trans-2-cis,cis,cis-8,11,14-eicosatetraenoyl-CoA in the cytosol. MAR02376, no gene assigned.
- H+ + NADPH + trans-2-cis,cis,cis-8,11,14-eicosatetraenoyl-CoA => dihomo-gamma-linolenoyl-CoA + NADP+ in the cytosol. MAR02378 (EC 1.3.1.93), encoded by TECR or TECRL. PMID 10970790, 10970790.
- dihomo-gamma-linolenoyl-CoA + H+ + NADPH + O2 => arachidonyl-CoA + 2 H2O + NADP+ in the cytosol. MAR02380 (EC 1.14.19.-), encoded by FADS2 or FADS1 or FADS3.
- arachidonyl-CoA + H+ + malonyl-CoA => 3-oxo-docosa-7,10,13,16-all-cis-tetraenoyl-CoA + CO2 + CoA in the cytosol. MAR02383 (EC 2.3.1.199), encoded by ELOVL5 or ELOVL1 or ELOVL4 or ELOVL3 or ELOVL7 or ELOVL6 or ELOVL2. PMID 10970790, 10970790.
- 3-oxo-docosa-7,10,13,16-all-cis-tetraenoyl-CoA + H+ + NADPH => 3(S)-hydroxy-docosa-7,10,13,16-all-cis-tetraenoyl-CoA + NADP+ in the cytosol. MAR02387 (EC 1.1.1.330), encoded by HSD17B12. PMID 10970790, 10970790.
- 3(S)-hydroxy-docosa-7,10,13,16-all-cis-tetraenoyl-CoA => (2E,7Z,10Z,13Z,16Z)-docosapentaenoyl-CoA + H2O in the cytosol. MAR02389 (EC 4.2.1.134), encoded by HACD3 or HIGD2A or HACD1 or HACD4 or HACD2. PMID 10970790, 10970790.
- (2E,7Z,10Z,13Z,16Z)-docosapentaenoyl-CoA + H+ + NADPH => (7Z,10Z,13Z,16Z)-docosatetraenoyl-CoA + NADP+ in the cytosol. MAR02391, no gene assigned.
- (7Z,10Z,13Z,16Z)-docosatetraenoyl-CoA + H+ + NADPH + O2 => (4Z,7Z,10Z,13Z,16Z)-docosapentaenoyl-CoA + 2 H2O + NADP+ in the cytosol. MAR02393, no gene assigned.
- (7Z,10Z,13Z,16Z)-docosatetraenoyl-CoA + H+ + malonyl-CoA => 3-oxo-tetracosa-9,12,15,18-all-cis-tetraenoyl-CoA + CO2 + CoA in the cytosol. MAR02395 (EC 2.3.1.199), encoded by ELOVL5 or ELOVL1 or ELOVL4 or ELOVL3 or ELOVL7 or ELOVL6 or ELOVL2.
- 3-oxo-tetracosa-9,12,15,18-all-cis-tetraenoyl-CoA + H+ + NADPH => 3(S)-hydroxy-tetracosa-12,15,18,21-all-cis-tetraenoyl-CoA + NADP+ in the cytosol. MAR02397 (EC 1.1.1.330), encoded by HSD17B12. PMID 10970790, 10970790.
- 3(S)-hydroxy-tetracosa-12,15,18,21-all-cis-tetraenoyl-CoA => 2-trans-9,12,15,18-all-cis-tetracosapentaenoyl-CoA + H2O in the cytosol. MAR02399 (EC 4.2.1.134), encoded by HACD3 or HIGD2A or HACD1 or HACD4 or HACD2. PMID 10970790, 10970790.
- 2-trans-9,12,15,18-all-cis-tetracosapentaenoyl-CoA + H+ + NADPH => (9Z,12Z,15Z,18Z)-tetracosatetraenoyl-CoA + NADP+ in the cytosol. MAR02401 (EC 1.3.1.93), encoded by TECR or TECRL. PMID 10970790, 10970790, 10970790.
- (9Z,12Z,15Z,18Z)-tetracosatetraenoyl-CoA + H+ + NADPH + O2 => (6Z,9Z,12Z,15Z,18Z)-tetracosapentaenoyl-CoA + 2 H2O + NADP+ in the cytosol. MAR02403, no gene assigned.
- dihomo-gamma-linolenoyl-CoA + H+ + malonyl-CoA => 3-oxo-docosa-cis,cis,cis-10,13,16-trienoyl-CoA + CO2 + CoA in the cytosol. MAR02415 (EC 2.3.1.199), encoded by ELOVL5 or ELOVL1 or ELOVL4 or ELOVL3 or ELOVL7 or ELOVL6 or ELOVL2. PMID 10970790, 10970790.
- 3-oxo-docosa-cis,cis,cis-10,13,16-trienoyl-CoA + H+ + NADPH => 3(S)-hydroxy-10,13,16-all-cis-docosatrienoyl-CoA + NADP+ in the cytosol. MAR02417 (EC 1.1.1.330), encoded by HSD17B12. PMID 10970790, 10970790.
- 3(S)-hydroxy-10,13,16-all-cis-docosatrienoyl-CoA => H2O + trans,cis,cis,cis-2,10,13,16-docosatetraenoyl-CoA in the cytosol. MAR02419 (EC 4.2.1.134), encoded by HACD3 or HIGD2A or HACD1 or HACD4 or HACD2. PMID 10970790, 10970790.
- H+ + NADPH + trans,cis,cis,cis-2,10,13,16-docosatetraenoyl-CoA => 10,13,16-docosatrienoyl-CoA + NADP+ in the cytosol. MAR02421 (EC 1.3.1.93), encoded by TECR or TECRL. PMID 10970790, 10970790.
- (6Z,9Z,12Z,15Z,18Z)-tetracosapentaenoyl-CoA + FAD => FADH2 + trans-2-all-cis-6,9,12,15,18-tetracosahexaenoyl-CoA in the peroxisome. MAR02408 (EC 1.3.3.6), encoded by ACOX3 or ACOX1. PMID 11734209, 11734209.
- H2O + trans-2-all-cis-6,9,12,15,18-tetracosahexaenoyl-CoA => 3(S)-hydroxy-tetracosa-6,9,12,15,18-all-cis-pentaenoyl-CoA in the peroxisome. MAR02409 (EC 4.2.1.17), encoded by HADHA and EHHADH and ECI1 and ECI2. PMID 11734209, 11734209.
- 3(S)-hydroxy-tetracosa-6,9,12,15,18-all-cis-pentaenoyl-CoA + NAD+ => 3-oxo-all-cis-6,9,12,15,18-tetracosapentaenoyl-CoA + H+ + NADH in the peroxisome. MAR02410 (EC 1.1.1.35, 1.1.1.211), encoded by ACAA1 and EHHADH and HSD17B4. PMID 11734209, 11734209.
- 3-oxo-all-cis-6,9,12,15,18-tetracosapentaenoyl-CoA + CoA => (4Z,7Z,10Z,13Z,16Z)-docosapentaenoyl-CoA + acetyl-CoA in the peroxisome. (4Z,7Z,10Z,13Z,16Z)-docosapentaenoyl-CoA:acetyl-CoA C-acyltransferase (EC 2.3.1.16), encoded by ACAA1 and MYO5B. PMID 11734209, 11734209.
- (4Z,7Z,10Z)-hexadecatrienoyl-CoA + acetyl-CoA <=> 3-oxo-(6Z,9Z,12Z)-octadecatrienoyl-CoA + CoA in the peroxisome. MAR03469 (EC 2.3.1.16), encoded by ACAA1 and MYO5B. PMID 10407780, 7775433.
- 3(S)-hydroxy-(6Z,9Z,12Z)-octadecatrienoyl-CoA + NAD+ <=> 3-oxo-(6Z,9Z,12Z)-octadecatrienoyl-CoA + H+ + NADH in the peroxisome. MAR03468 (EC 1.1.1.35, 1.1.1.211), encoded by ACAA1 and EHHADH and HSD17B4. PMID 10407780, 7775433.
- H+ + linoleoyl-CoA + malonyl-CoA => 3-oxoeicosa-cis,cis-11,14-dienoyl-CoA + CO2 + CoA in the cytosol. MAR02423 (EC 2.3.1.199), encoded by ELOVL5 or ELOVL1 or ELOVL4 or ELOVL3 or ELOVL7 or ELOVL6 or ELOVL2. PMID 10970790, 10970790.
- 3-oxoeicosa-cis,cis-11,14-dienoyl-CoA + H+ + NADPH => (3S)-hydroxy-eicosa-cis,cis-11,14-dienoyl-CoA + NADP+ in the cytosol. MAR02426 (EC 1.1.1.330), encoded by HSD17B12. PMID 10970790, 10970790.
- (3S)-hydroxy-eicosa-cis,cis-11,14-dienoyl-CoA => H2O + trans,cis,cis-2,11,14-eicosatrienoyl-CoA in the cytosol. MAR02428 (EC 4.2.1.134), encoded by HACD3 or HIGD2A or HACD1 or HACD4 or HACD2. PMID 10970790, 10970790.
- H+ + NADPH + trans,cis,cis-2,11,14-eicosatrienoyl-CoA => (11Z,14Z)-eicosadienoyl-CoA + NADP+ in the cytosol. MAR02430 (EC 1.3.1.93), encoded by TECR or TECRL. PMID 10970790, 10970790.
- (11Z,14Z)-eicosadienoyl-CoA + H+ + malonyl-CoA => 3-oxodocasa-cis,cis-13,16-dienoyl-CoA + CO2 + CoA in the cytosol. MAR02433 (EC 2.3.1.199), encoded by ELOVL5 or ELOVL1 or ELOVL4 or ELOVL3 or ELOVL7 or ELOVL6 or ELOVL2. PMID 10970790, 10970790.
- 3-oxodocasa-cis,cis-13,16-dienoyl-CoA + H+ + NADPH => (3S)-hydroxy-docasa-cis,cis-13,16-dienoyl-CoA + NADP+ in the cytosol. MAR02434 (EC 1.1.1.330), encoded by HSD17B12. PMID 10970790, 10970790.
- (3S)-hydroxy-docasa-cis,cis-13,16-dienoyl-CoA => H2O + trans,cis,cis-2,13,16-docasatrienoyl-CoA in the cytosol. MAR02435 (EC 4.2.1.134), encoded by HACD3 or HIGD2A or HACD1 or HACD4 or HACD2. PMID 10970790, 10970790.
- H+ + NADPH + trans,cis,cis-2,13,16-docasatrienoyl-CoA => (13Z,16Z)-docosadienoyl-CoA + NADP+ in the cytosol. MAR02436 (EC 1.3.1.93), encoded by TECR or TECRL. PMID 10970790, 10970790.
- arachidonyl-CoA + FAD => 2-trans-cis,cis,cis,cis-4,8,11,14-eicosapentaenoyl-CoA + FADH2 in the mitochondria. MAR03444 (EC 1.3.8.7, 1.3.8.8, 1.3.8.9, 1.3.99.-), encoded by ACADVL or ACADL or ACADM or ACAD9. PMID 10407780, 7775433.
- 2-trans-cis,cis,cis,cis-4,8,11,14-eicosapentaenoyl-CoA => trans-3-cis-5,8,11,14-eicosapentaenoyl-CoA in the mitochondria. MAR03445 (EC 5.3.3.8), encoded by ECI1 or ECI2. PMID 7775433, 10407780, 7775433, 10407780.
- 2-trans-cis,cis,cis,cis-4,8,11,14-eicosapentaenoyl-CoA + H+ + NADPH => NADP+ + trans-3-cis-8,11,14-eicosatetraenoyl-CoA in the mitochondria. MAR03446 (EC 1.3.1.34), encoded by DECR1. PMID 10407780, 7775433.
- trans-3-cis-8,11,14-eicosatetraenoyl-CoA => trans-2-cis,cis,cis-8,11,14-eicosatetraenoyl-CoA in the mitochondria. MAR03447 (EC 5.3.3.8, 5.3.3.-), encoded by ECH1 or ECI1 or ECI2. PMID 10407780, 7775433.
- H2O + trans-2-cis,cis,cis-8,11,14-eicosatetraenoyl-CoA => 3(S)-hydroxy-dihomo-gamma-linolenoyl-CoA in the mitochondria. MAR03449 (EC 4.2.1.17), encoded by HADHA. PMID 7775433, 10407780, 10970790, 10970790.
- 3(S)-hydroxy-dihomo-gamma-linolenoyl-CoA + NAD+ => 3-oxo-dihomo-gamma-linolenoyl-CoA + H+ + NADH in the mitochondria. MAR03450 (EC 1.1.1.35, 1.1.1.211), encoded by HSD17B10 and HADHA and HADH. PMID 7775433, 10407780, 10970790, 10970790.
- dihomo-gamma-linolenoyl-CoA + FAD => FADH2 + trans-2-cis,cis,cis-8,11,14-eicosatetraenoyl-CoA in the mitochondria. MAR03448 (EC 1.3.8.7, 1.3.8.8, 1.3.8.9, 1.3.99.-), encoded by ACADVL or ACADL or ACADM or ACAD9.
- FAD + gamma-linolenoyl-CoA => (2E,6Z,9Z,12Z)-octadecatetraenoyl-CoA + FADH2 in the mitochondria. MAR03452 (EC 1.3.8.7, 1.3.8.8, 1.3.8.9, 1.3.99.-), encoded by ACADVL or ACADL or ACADM or ACAD9. PMID 10407780, 7775433.
- (2E,6Z,9Z,12Z)-octadecatetraenoyl-CoA + H2O => 3(S)-hydroxy-(6Z,9Z,12Z)-octadecatrienoyl-CoA in the mitochondria. MAR03453 (EC 4.2.1.17), encoded by HADHA. PMID 10407780, 7775433.
- 3(S)-hydroxy-(6Z,9Z,12Z)-octadecatrienoyl-CoA + NAD+ <=> 3-oxo-(6Z,9Z,12Z)-octadecatrienoyl-CoA + H+ + NADH in the mitochondria. MAR03454 (EC 1.1.1.35, 1.1.1.211), encoded by HSD17B10 and HADHA and HADH. PMID 10407780, 7775433.
- (4Z,7Z,10Z)-hexadecatrienoyl-CoA + acetyl-CoA <=> 3-oxo-(6Z,9Z,12Z)-octadecatrienoyl-CoA + CoA in the mitochondria. MAR03455 (EC 2.3.1.16, 1.1.1.211), encoded by HADHA and HADHB and ACAA2. PMID 10407780, 7775433.
- (4Z,7Z,10Z)-hexadecatrienoyl-CoA + O2 => (2E,4Z,7Z,10Z)-hexadecatetraenoyl-CoA + H2O2 in the mitochondria. MAR03456 (EC 1.3.8.7, 1.3.8.8, 1.3.8.9, 1.3.99.-), encoded by ACADVL or ACADL or ACADM or ACAD9. PMID 10407780, 7775433.
- (2E,4Z,7Z,10Z)-hexadecatetraenoyl-CoA + H+ + NADPH <=> (3Z,7Z,10Z)-hexadecatrienoyl-CoA + NADP+ in the mitochondria. MAR03457 (EC 1.3.1.34), encoded by DECR1. PMID 10407780, 7775433.
- (3Z,7Z,10Z)-hexadecatrienoyl-CoA => trans,cis,cis-2,7,10-hexadecatrienoyl-CoA in the mitochondria. MAR03458 (EC 5.3.3.8), encoded by ECI1 or ECI2. PMID 10407780, 7775433.
- arachidonyl-CoA + FAD => 2-trans-cis,cis,cis,cis-4,8,11,14-eicosapentaenoyl-CoA + FADH2 in the peroxisome. MAR03459 (EC 1.3.3.6), encoded by ACOX3 or ACOX1. PMID 10407780, 7775433.
- 2-trans-cis,cis,cis,cis-4,8,11,14-eicosapentaenoyl-CoA => trans-3-cis-5,8,11,14-eicosapentaenoyl-CoA in the peroxisome. MAR03460 (EC 5.3.3.8), encoded by HADHA and EHHADH and ECI1 and ECI2. PMID 7775433, 10407780, 7775433, 10407780.
- 2-trans-cis,cis,cis,cis-4,8,11,14-eicosapentaenoyl-CoA + H+ + NADPH => NADP+ + trans-3-cis-8,11,14-eicosatetraenoyl-CoA in the peroxisome. MAR03461 (EC 1.3.1.34), encoded by DECR2. PMID 10407780, 7775433.
- trans-3-cis-8,11,14-eicosatetraenoyl-CoA => trans-2-cis,cis,cis-8,11,14-eicosatetraenoyl-CoA in the peroxisome. MAR03462 (EC 5.3.3.8), encoded by HADHA and EHHADH and ECI1 and ECI2. PMID 10407780, 7775433.
- H2O + trans-2-cis,cis,cis-8,11,14-eicosatetraenoyl-CoA => 3(S)-hydroxy-dihomo-gamma-linolenoyl-CoA in the peroxisome. MAR03463 (EC 4.2.1.17), encoded by HADHA and EHHADH and ECI1 and ECI2. PMID 7775433, 10407780, 10970790, 10970790.
- 3(S)-hydroxy-dihomo-gamma-linolenoyl-CoA + NAD+ => 3-oxo-dihomo-gamma-linolenoyl-CoA + H+ + NADH in the peroxisome. MAR03464 (EC 1.1.1.35, 1.1.1.211), encoded by ACAA1 and EHHADH and HSD17B4. PMID 7775433, 10407780, 10970790, 10970790.
- FAD + gamma-linolenoyl-CoA => (2E,6Z,9Z,12Z)-octadecatetraenoyl-CoA + FADH2 in the peroxisome. MAR03466 (EC 1.3.3.6), encoded by ACOX3 or ACOX1. PMID 10407780, 7775433.
- (2E,6Z,9Z,12Z)-octadecatetraenoyl-CoA + H2O => 3(S)-hydroxy-(6Z,9Z,12Z)-octadecatrienoyl-CoA in the peroxisome. MAR03467 (EC 4.2.1.17), encoded by HADHA and EHHADH and ECI1 and ECI2. PMID 10407780, 7775433.
- (4Z,7Z,10Z)-hexadecatrienoyl-CoA + FAD => (2E,4Z,7Z,10Z)-hexadecatetraenoyl-CoA + FADH2 in the peroxisome. MAR03470 (EC 1.3.3.6), encoded by ACOX3 or ACOX1. PMID 10407780, 7775433.
- (2E,4Z,7Z,10Z)-hexadecatetraenoyl-CoA + H+ + NADPH <=> (3Z,7Z,10Z)-hexadecatrienoyl-CoA + NADP+ in the peroxisome. MAR03471 (EC 1.3.1.34), encoded by DECR2. PMID 10407780, 7775433.
- (3Z,7Z,10Z)-hexadecatrienoyl-CoA => trans,cis,cis-2,7,10-hexadecatrienoyl-CoA in the peroxisome. MAR03472 (EC 5.3.3.8), encoded by HADHA and EHHADH and ECI1 and ECI2. PMID 10407780, 7775433.

Subsystem: Omega-6 fatty acid metabolism